Ribosome - Bifidobacterium animalis subsp. lactis B420
KEGG pathway blw03010
Organism: Bifidobacterium animalis subsp. lactis B420 (Prokaryotes > Bacteria > Actinomycetota > Bifidobacterium)
The steps and any description are KEGG's general ones. This genome's genes are matched to them by orthology.
Class: Genetic Information Processing > Translation

Genes
  W7Y_0989: SSU ribosomal protein S1p [K02945]
  W7Y_0776: SSU ribosomal protein S2p (SAe) [K02967]
  W7Y_0390: SSU ribosomal protein S3p (S3e) [K02982]
  W7Y_0946: SSU ribosomal protein S4p (S9e) [K02986]
  W7Y_0401: SSU ribosomal protein S5p (S2e) [K02988]
  W7Y_1494: SSU ribosomal protein S6p [K02990]
  W7Y_0622: SSU ribosomal protein S7p (S5e) [K02992]
  W7Y_0398: SSU ribosomal protein S8p (S15Ae) [K02994]
  W7Y_0377: SSU ribosomal protein S9p (S16e) [K02996]
  W7Y_0383: SSU ribosomal protein S10p (S20e) [K02946]
  W7Y_0409: SSU ribosomal protein S11p (S14e) [K02948]
  W7Y_0621: SSU ribosomal protein S12p (S23e) [K02950]
  W7Y_0408: SSU ribosomal protein S13p (S18e) [K02952]
  rpsN (W7Y_0397): rpsN [K02954]
  W7Y_0323: SSU ribosomal protein S15p (S13e) [K02956]
  W7Y_0265: SSU ribosomal protein S16p [K02959]
  W7Y_0393: SSU ribosomal protein S17p (S11e) [K02961]
  W7Y_1492: SSU ribosomal protein S18p [K02963]
  W7Y_0388: SSU ribosomal protein S19p (S15e) [K02965]
  W7Y_0897: SSU ribosomal protein S20p [K02968]
  W7Y_0312: LSU ribosomal protein L1p (L10Ae) [K02863]
  W7Y_0387: LSU ribosomal protein L2p (L8e) [K02886]
  W7Y_0384: LSU ribosomal protein L3p (L3e) [K02906]
  W7Y_0385: LSU ribosomal protein L4p (L1e) [K02926]
  W7Y_0396: LSU ribosomal protein L5p (L11e) [K02931]
  W7Y_0399: LSU ribosomal protein L6p (L9e) [K02933]
  W7Y_0352: LSU ribosomal protein L7/L12 (P1/P2) [K02935]
  W7Y_1491: LSU ribosomal protein L9p [K02939]
  W7Y_0351: LSU ribosomal protein L10p (P0) [K02864]
  W7Y_0311: LSU ribosomal protein L11p (L12e) [K02867]
  W7Y_0376: LSU ribosomal protein L13p (L13Ae) [K02871]
  W7Y_0394: LSU ribosomal protein L14p (L23e) [K02874]
  W7Y_0403: LSU ribosomal protein L15p (L27Ae) [K02876]
  W7Y_0391: LSU ribosomal protein L16p (L10e) [K02878]
  W7Y_0411: LSU ribosomal protein L17p [K02879]
  W7Y_0400: LSU ribosomal protein L18p (L5e) [K02881]
  W7Y_0293: LSU ribosomal protein L19p [K02884]
  W7Y_1159: LSU ribosomal protein L20p [K02887]
  W7Y_0302: LSU ribosomal protein L21p [K02888]
  W7Y_0389: LSU ribosomal protein L22p (L17e) [K02890]
  W7Y_0386: LSU ribosomal protein L23p (L23Ae) [K02892]
  W7Y_0395: LSU ribosomal protein L24p (L26e) [K02895]
  W7Y_0900: LSU ribosomal protein L25p [K02897]
  W7Y_0303: LSU ribosomal protein L27p [K02899]
  W7Y_0258: LSU ribosomal protein L28p [K02902]
  W7Y_0392: LSU ribosomal protein L29p (L35e) [K02904]
  W7Y_0402: LSU ribosomal protein L30p (L7e) [K02907]
  W7Y_0512: LSU ribosomal protein L31p [K02909]
  W7Y_0525: LSU ribosomal protein L31p [K02909]
  W7Y_0276: LSU ribosomal protein L32p [K02911]
  W7Y_0365: LSU ribosomal protein L33p [K02913]
  W7Y_1624: LSU ribosomal protein L34p [K02914]
  W7Y_1160: LSU ribosomal protein L35p [K02916]
  W7Y_0407: LSU ribosomal protein L36p [K02919]
  W7Y_1284: small subunit ribosomal RNA [K01977]
  W7Y_1502: small subunit ribosomal RNA [K01977]
  W7Y_1575: small subunit ribosomal RNA [K01977]
  W7Y_1581: small subunit ribosomal RNA [K01977]
  W7Y_1283: large subunit ribosomal RNA [K01980]
  W7Y_1574: large subunit ribosomal RNA [K01980]
  W7Y_1501: large subunit ribosomal RNA [K01980]
  W7Y_1580: large subunit ribosomal RNA [K01980]
  W7Y_1282: 5S ribosomal RNA [K01985]
  W7Y_1579: 5S ribosomal RNA [K01985]
  W7Y_1500: 5S ribosomal RNA [K01985]
  W7Y_1573: 5S ribosomal RNA [K01985]
